glutathione-glutaredoxin redox reactions in an organism or community that the file does not name
Subsystem of TRUNC_050 (petemeng/metagenomics-best-practices), a genome-scale metabolic model of an organism or community that the file does not name. It holds 3 reactions.

reaction | equation | compartment | EC | gene rule | PMID
rxn06256_c0: Glutathione:protein-disulfide oxidoreductase | 2 GSH + Insulin <-> Oxidized glutathione + Insulin dithiol | cytosol | 1.8.4.2 | - | -
rxn06527_c0: Glutathione:protein-disulfide oxidoreductase | Oxidized glutathione + Protein dithiol <-> 2 GSH + Protein disulfide | cytosol | 1.8.4.2 | - | -
rxn08670_c0: glutaredoxin reductase | 2 GSH + glutaredoxin (oxidized) <-> Oxidized glutathione + glutaredoxin (reduced) | cytosol | 1.8.4.2 | - | -